Fatty acid biosynthesis in Diaphorobacter nitroreducens
Subsystem of KBase model GCF_002214645.1, a genome-scale metabolic model of Diaphorobacter nitroreducens. It holds 29 reactions and 28 genes.
The model file names no subsystems; reactions are grouped by the subsystem or pathway that their identifiers have in BiGG, VMH, KEGG or MetaCyc, so a group may be only a fragment of its pathway.

- ATP + H2CO3 + Holo-[carboxylase] ⇌ ADP + Phosphate + H+ + Carboxybiotin-carboxyl-carrier protein in the cytosol. biotin-carboxyl-carrier-protein:carbon-dioxide ligase (ADP-forming) (EC 6.3.4.14), encoded by accB [BA022_RS18035] and accC [BA022_RS18040].
- NADH + 2 H+ + (2E)-Dodecenoyl-[acp] → NAD + Dodecanoyl-ACP in the cytosol. Dodecanoyl-[acyl-carrier protein]:malonyl-CoA C-acyltransferase(decarboxylating, oxoacyl- and enoyl-reducing) (EC 1.3.1.9, 2.3.1.86), encoded by fabI [BA022_RS04080].
- Dodecanoyl-ACP + Malonyl-acyl-carrierprotein- → CO2 + 3-oxotetradecanoyl-acp + ACP in the cytosol. dodecanoyl-[acyl-carrier-protein]:malonyl-[acyl-carrier-protein] C-acyltransferase (decarboxylating) (EC 2.3.1.179, 2.3.1.180, 2.3.1.41), encoded by (fabF [BA022_RS07165] and fabF [BA022_RS00605] and BA022_RS00585) or fabB [BA022_RS12535].
- NADP + HMA ⇌ NADPH + 3-oxotetradecanoyl-acp in the cytosol. (3R)-3-Hydroxytetradecanoyl-[acyl-carrier-protein]:NADP+ oxidoreductase (EC 1.1.1.100, 2.3.1.85, 2.3.1.86), encoded by BA022_RS00850 and fabG [BA022_RS00595] and BA022_RS03910 and BA022_RS03245 and BA022_RS16060 and BA022_RS05185.
- CoA + H+ + hexadecanoyl-acp ⇌ Palmitoyl-CoA + ACP in the cytosol. [Acyl-carrier-protein] acetyltransferase, encoded by BA022_RS09135 and fabD [BA022_RS00590].
- H+ + Malonyl-CoA + ACP ⇌ CoA + Malonyl-acyl-carrierprotein- in the cytosol. Malonyl-CoA:[acyl-carrier-protein] S-malonyltransferase (EC 2.3.1.39, 2.3.1.85, 2.3.1.86), encoded by fabD [BA022_RS00590] and BA022_RS09135.
- Butyryl-ACP + Malonyl-acyl-carrierprotein- → CO2 + 3-Oxohexanoyl-[acp] + ACP in the cytosol. butyryl-[acyl-carrier protein]:malonyl-[acyl-carrier-protein] C-acyltransferase (decarboxylating) (EC 2.3.1.179, 2.3.1.180, 2.3.1.41), encoded by (fabF [BA022_RS07165] and fabF [BA022_RS00605] and BA022_RS00585) or fabB [BA022_RS12535].
- NADP + D-3-Hydroxyhexanoyl-[acp] ⇌ NADPH + 3-Oxohexanoyl-[acp] in the cytosol. (3R)-3-Hydroxyhexanoyl-[acyl-carrier-protein]:NADP+ oxidoreductase (EC 1.1.1.100, 2.3.1.85, 2.3.1.86), encoded by BA022_RS00850 and fabG [BA022_RS00595] and BA022_RS03910 and BA022_RS03245 and BA022_RS16060 and BA022_RS05185.
- Acetyl-CoA + ACP ⇌ CoA + Acetyl-ACP in the cytosol. acetyl-CoA:[acyl-carrier-protein] S-acetyltransferase (EC 2.3.1.179, 2.3.1.180, 2.3.1.38), encoded by fabF [BA022_RS07165] and fabF [BA022_RS00605] and BA022_RS00585.
- Malonyl-acyl-carrierprotein- + Acetyl-ACP → CO2 + Acetoacetyl-ACP + ACP in the cytosol. Acyl-[acyl-carrier-protein]:malonyl-[acyl-carrier-protein] C-acyltransferase (decarboxylating) (EC 2.3.1.179, 2.3.1.180, 2.3.1.41), encoded by (fabF [BA022_RS07165] and fabF [BA022_RS00605] and BA022_RS00585) or fabB [BA022_RS12535].
- NADP + (R)-3-Hydroxybutanoyl-[acyl-carrier protein] ⇌ NADPH + Acetoacetyl-ACP in the cytosol. (3R)-3-Hydroxybutanoyl-[acyl-carrier protein]:NADP+ oxidoreductase (EC 1.1.1.100, 2.3.1.85, 2.3.1.86), encoded by BA022_RS00850 and fabG [BA022_RS00595] and BA022_RS03910 and BA022_RS03245 and BA022_RS16060 and BA022_RS05185.
- H2O + 2 NADP + CO2 + Myristoyl-ACP + ACP → 2 NADPH + 2 H+ + Dodecanoyl-ACP + Malonyl-acyl-carrierprotein- in the cytosol. fatty-acyl-ACP synthase (n-C14:0ACP), mitochondrial, no gene assigned.
- H+ + Hexanoyl-ACP + Malonyl-acyl-carrierprotein- → CO2 + 3-oxooctanoyl-acp + ACP in the cytosol. hexanoyl-[acyl-carrier protein]:malonyl-[acyl-carrier-protein] C-acyltransferase (decarboxylating) (EC 2.3.1.179, 2.3.1.180, 2.3.1.41), encoded by (fabF [BA022_RS07165] and fabF [BA022_RS00605] and BA022_RS00585) or fabB [BA022_RS12535].
- NADP + (R)-3-Hydroxyoctanoyl-[acyl-carrier protein] ⇌ NADPH + H+ + 3-oxooctanoyl-acp in the cytosol. (3R)-3-Hydroxyoctanoyl-[acyl-carrier-protein]:NADP+ oxidoreductase (EC 1.1.1.100, 2.3.1.85, 2.3.1.86), encoded by BA022_RS00850 and fabG [BA022_RS00595] and BA022_RS03910 and BA022_RS03245 and BA022_RS16060 and BA022_RS05185.
- Decanoyl-ACP + Malonyl-acyl-carrierprotein- → CO2 + 3-oxododecanoyl-acp + ACP in the cytosol. Decanoyl-[acyl-carrier protein]:malonyl-[acyl-carrier-protein] C-acyltransferase (decarboxylating) (EC 2.3.1.179, 2.3.1.180, 2.3.1.41), encoded by (fabF [BA022_RS07165] and fabF [BA022_RS00605] and BA022_RS00585) or fabB [BA022_RS12535].
- NADP + D-3-Hydroxydodecanoyl-[acp] ⇌ NADPH + 3-oxododecanoyl-acp in the cytosol. (3R)-3-Hydroxydodecanoyl-[acyl-carrier-protein]:NADP+ oxidoreductase (EC 1.1.1.100, 2.3.1.85, 2.3.1.86), encoded by BA022_RS00850 and fabG [BA022_RS00595] and BA022_RS03910 and BA022_RS03245 and BA022_RS16060 and BA022_RS05185.
- Myristoyl-ACP + Malonyl-acyl-carrierprotein- → CO2 + 3-oxohexadecanoyl-acp + ACP in the cytosol. Tetradecanoyl-[acyl-carrier protein]:malonyl-[acyl-carrier-protein] C-acyltransferase (decarboxylating) (EC 2.3.1.179, 2.3.1.180, 2.3.1.41), encoded by (fabF [BA022_RS07165] and fabF [BA022_RS00605] and BA022_RS00585) or fabB [BA022_RS12535].
- NADP + R-3-hydroxypalmitoyl-acyl-carrierprotein- ⇌ NADPH + 3-oxohexadecanoyl-acp in the cytosol. (3R)-3-Hydroxypalmitoyl-[acyl-carrier-protein]:NADP+ oxidoreductase (EC 1.1.1.100, 2.3.1.85, 2.3.1.86), encoded by BA022_RS00850 and fabG [BA022_RS00595] and BA022_RS03910 and BA022_RS03245 and BA022_RS16060 and BA022_RS05185.
- Octanoyl-ACP + Malonyl-acyl-carrierprotein- → CO2 + 3-oxodecanoyl-acp + ACP in the cytosol. Octanoyl-[acyl-carrier protein]:malonyl-[acyl-carrier-protein] C-acyltransferase (decarboxylating) (EC 2.3.1.179, 2.3.1.180, 2.3.1.41), encoded by (fabF [BA022_RS07165] and fabF [BA022_RS00605] and BA022_RS00585) or fabB [BA022_RS12535].
- NADP + (R)-3-Hydroxydecanoyl-[acyl-carrier protein] ⇌ NADPH + H+ + 3-oxodecanoyl-acp in the cytosol. (3R)-3-Hydroxydecanoyl-[acyl-carrier-protein]:NADP+ oxidoreductase (EC 1.1.1.100, 2.3.1.85, 2.3.1.86), encoded by BA022_RS00850 and fabG [BA022_RS00595] and BA022_RS03910 and BA022_RS03245 and BA022_RS16060 and BA022_RS05185.
- NADH + 2 H+ + (2E)-Decenoyl-[acp] → NAD + Decanoyl-ACP in the cytosol. Decanoyl-[acyl-carrier protein]:malonyl-CoA C-acyltransferase(decarboxylating, oxoacyl- and enoyl-reducing) (EC 1.3.1.9, 2.3.1.86), encoded by fabI [BA022_RS04080].
- NADH + 2 H+ + But-2-enoyl-[acyl-carrier protein] → NAD + Butyryl-ACP in the cytosol. Butyryl-[acyl-carrier protein]:malonyl-CoA C-acyltransferase(decarboxylating, oxoacyl- and enoyl-reducing) (EC 1.3.1.9, 2.3.1.86), encoded by fabI [BA022_RS04080].
- NADH + H+ + (2E)-Octadecenoyl-[acp] ⇌ NAD + Stearoyl-[acyl-carrier protein] in the cytosol. rxn07579 (EC 1.3.1.-, 1.3.1.9), encoded by fabI [BA022_RS04080].
- ATP + CoA + hexadecenoate → PPi + AMP + Hexadecenoyl-CoA in the cytosol. fatty-acid--CoA ligase (hexadecenoate), peroxisomal, encoded by BA022_RS09140 and BA022_RS14660 and BA022_RS14545 and BA022_RS10045 and BA022_RS14690 and BA022_RS05035 and BA022_RS06500 and BA022_RS09125 and BA022_RS09130 and BA022_RS12935 and BA022_RS11830 and BA022_RS16430 and BA022_RS12585.
- NADH + H+ + (2E)-Octenoyl-[acp] → NAD + Octanoyl-ACP in the cytosol. Octanoyl-[acyl-carrier protein]:malonyl-CoA C-acyltransferase(decarboxylating, oxoacyl- and enoyl-reducing) (EC 1.3.1.9, 2.3.1.86), encoded by fabI [BA022_RS04080].
- ATP + CoA + Palmitate → PPi + AMP + H+ + Palmitoyl-CoA in the cytosol. Palmitate:CoA ligase (AMP-forming) (EC 6.2.1.3), encoded by (BA022_RS09140 and BA022_RS14660 and BA022_RS14545 and BA022_RS10045 and BA022_RS14690 and BA022_RS05035 and BA022_RS06500 and BA022_RS09125 and BA022_RS09130 and BA022_RS12935 and BA022_RS11830 and BA022_RS16430 and BA022_RS12585) or BA022_RS17550.
- NADH + H+ + (2E)-Hexadecenoyl-[acp] → NAD + hexadecanoyl-acp in the cytosol. Hexadecanoyl-[acyl-carrier protein]:malonyl-CoA C-acyltransferase(decarboxylating, oxoacyl- and enoyl-reducing) (EC 1.3.1.9, 2.3.1.86), encoded by fabI [BA022_RS04080].
- NADH + 2 H+ + (2E)-Tetradecenoyl-[acp] → NAD + Myristoyl-ACP in the cytosol. Tetradecanoyl-[acyl-carrier protein]:malonyl-CoA C-acyltransferase(decarboxylating, oxoacyl- and enoyl-reducing) (EC 1.3.1.9, 2.3.1.86), encoded by fabI [BA022_RS04080].
- NADH + H+ + (2E)-Hexenoyl-[acp] → NAD + Hexanoyl-ACP in the cytosol. Hexanoyl-[acyl-carrier protein]:malonyl-CoA C-acyltransferase(decarboxylating, oxoacyl- and enoyl-reducing) (EC 1.3.1.9, 2.3.1.86), encoded by fabI [BA022_RS04080].

Genes: fabF, BA022_RS00585, fabB, accB, accC, fabI, BA022_RS09135, fabD, BA022_RS00850, fabG, BA022_RS03910, BA022_RS03245, BA022_RS16060, BA022_RS05185, BA022_RS09140, BA022_RS14660, BA022_RS14545, BA022_RS10045, BA022_RS14690, BA022_RS05035, BA022_RS06500, BA022_RS09125, BA022_RS09130, BA022_RS12935, BA022_RS11830, BA022_RS16430, BA022_RS12585, BA022_RS17550